Purine catabolism in Escherichia coli DEC14A
Subsystem of AGORA2 Escherichia coli DEC14A, a genome-scale metabolic model of Escherichia coli DEC14A, version 2.01. It holds 17 reactions and 26 genes.

1. 5aizc decarboxylase (5AIZCDC), EC 4.1.1.21
   5-amino-1-(5-phospho-D-ribosyl)imidazole-4-carboxylate + H+ -> 5-amino-1-(5-phospho-D-ribosyl)imidazole + CO2  (cytosol)
   Genes: (BE34_RS19585 and BE34_RS19580) or BE34_RS19585 or BE34_RS19580

2. 5-Hydroxyisourate amidohydrolase (5HISAH)
   5-Hydroxyisourate + H2O <-> 5-Hydroxy-2-oxo-4-ureido-2,5-dihydro-1H-imidazole-5-carboxylate + H+  (cytosol)
   Genes: BE34_RS16900 or WP_000126556.1

3. Adenosine Deaminase (ADA), EC 3.5.4.4
   Adenosine + H2O + H+ -> Inosine + Ammonium  (cytosol)
   Genes: WP_000567490.1 or BE34_RS14255

4. Purine-Nucleoside Phosphorylase (Inosine) (PUNP5), EC 2.4.2.1, 2.4.2.15
   Inosine + phosphate <-> Hypoxanthine + alpha-D-Ribose 1-phosphate  (cytosol)
   Genes: BE34_RS00345 or BE34_RS10405 or (WP_000224879.1 or WP_000084573.1)

5. Purine-Nucleoside Phosphorylase (Deoxyinosine) (PUNP6), EC 2.4.2.1, 2.4.2.4
   Deoxyinosine + phosphate <-> 2-Deoxy-D-ribose 1-phosphate + Hypoxanthine  (cytosol)
   Genes: BE34_RS00345 or BE34_RS10405 or (WP_000084573.1 or WP_000224879.1)

6. Purine-Nucleoside Phosphorylase (Deoxyadenosine) (PUNP2), EC 2.4.2.1
   2-deoxyadenosine + phosphate <-> 2-Deoxy-D-ribose 1-phosphate + Adenine  (cytosol)
   Genes: BE34_RS00345 or BE34_RS10405 or (WP_000084573.1 or WP_000224879.1)

7. Purine-Nucleoside Phosphorylase (Deoxyguanosine) (PUNP4), EC 2.4.2.1, 2.4.2.4
   Deoxyguanosine + phosphate <-> 2-Deoxy-D-ribose 1-phosphate + Guanine  (cytosol)
   Genes: BE34_RS00345 or BE34_RS10405 or (WP_000084573.1 or WP_000224879.1)

8. Guanine Deaminase (GUAD), EC 3.5.4.3
   Guanine + H2O + H+ -> Ammonium + Xanthine  (cytosol)
   Genes: (BE34_RS08240 or WP_001295158.1) or (WP_000567490.1 or BE34_RS14255)

9. Xanthine phosphoribosyltransferase, reversible (XPPTr), EC 2.4.2.22, 2.4.2.8
   Diphosphate + Xanthosine 5-phosphate <-> 5-Phospho-alpha-D-ribose 1-diphosphate + Xanthine  (cytosol)
   Genes: BE34_RS21410 or BE34_RS20745 or WP_001291990.1

10. Xanthine:NAD+ Oxidoreductase (r0502), EC 1.17.1.4
   H2O + NAD+ + Xanthine -> H+ + NADH + Urate  (cytosol)
   Genes: BE34_RS20700 or (BE34_RS08320 and BE34_RS08315 and BE34_RS08310)

11. Purine-Nucleoside Phosphorylase (Guanosine) (PUNP3), EC 2.4.2.1, 2.4.2.15
   Guanosine + phosphate <-> Guanine + alpha-D-Ribose 1-phosphate  (cytosol)
   Genes: BE34_RS00345 or BE34_RS10405 or (WP_000084573.1 or WP_000224879.1)

12. Purine nucleoside:orthophosphate ribosyltransferase (PNSDOPRT)
   Nebularine + phosphate <-> Purine + alpha-D-Ribose 1-phosphate  (cytosol)
   Genes: WP_000084573.1 or WP_000224879.1

13. adenosine hydrolase (ADNUC), EC 3.2.2.8
   Adenosine + H2O -> Adenine + D-ribose  (cytosol)
   Genes: BE34_RS12390 or BE34_RS11465 or BE34_RS21860

14. allantoinase (ALLTN), EC 3.5.2.5
   Allantoin + H2O -> allantoate + H+  (cytosol)
   Genes: BE34_RS19635

15. 5-Nucleotidase (IMP) (NTD11), EC 3.1.3.5, 3.1.3.99
   H2O + IMP -> Inosine + phosphate  (cytosol)
   Genes: BE34_RS19770

16. ureidoglycolate dehydrogenase (URDGLYCD), EC 1.1.1.154
   NAD+ + (-)-Ureidoglycolate -> H+ + NADH + Oxalureate  (cytosol)
   Genes: (WP_000703907.1 or BE34_RS19610) or (BE34_RS19610 or WP_000703907.1)

17. (S)-urdglyc[c]:nad[c]P+ oxidoreductase (URDGLYCR), EC 1.1.1.154
   NADP+ + (-)-Ureidoglycolate <-> H+ + NADPH + Oxalureate  (cytosol)
   Genes: (BE34_RS19610 or WP_000703907.1) or (BE34_RS19610 or WP_000703907.1)